Pentose phosphate pathway in Streptococcus agalactiae MRI Z1 198
Subsystem of AGORA2 Streptococcus agalactiae MRI Z1 198, a genome-scale metabolic model of Streptococcus agalactiae MRI Z1 198, version 2.01. It holds 15 reactions and 26 genes.

reaction | equation | compartment | EC | gene rule | PMID
Deoxyribokinase | ATP + 2-deoxy-D-ribose => 2-deoxy-D-ribose 5-phosphate(2-) + ADP + H+ | cytosol | 2.7.1.15 | SAG0111_RS114285 or WP_000065857.1 | -
2-Deoxy-D-ribose-5-phosphate acetaldehyde-lyase | 2-deoxy-D-ribose 5-phosphate(2-) <=> Acetaldehyde + Glyceraldehyde 3-phosphate | cytosol | 4.1.2.4 | SAG0111_RS118220 | -
2-dehydro-3-deoxy-D-gluconate-6-phosphate | 2-Dehydro-3-deoxy-D-gluconate 6-phosphate <=> Glyceraldehyde 3-phosphate + Pyruvate | cytosol | 4.1.2.14 | 1154835.3.1182_1.peg | -
Transaldolase | Glyceraldehyde 3-phosphate + Sedoheptulose 7-phosphate <=> D-Erythrose 4-phosphate + D-Fructose 6-phosphate | cytosol | 2.2.1.2 | 1154835.3.1536_41.peg or 1154835.3.1612_41.peg | -
Sedoheptulose 1,7-bisphosphate D-glyceraldehyde-3-phosphate-lyase | Sedoheptulose 1,7-bisphosphate <=> Dihydroxyacetone phosphate + D-Erythrose 4-phosphate | cytosol | 4.1.2.13 | SAG0111_RS114245 | -
Transketolase | D-Erythrose 4-phosphate + D-xylulose 5-phosphate(2-) <=> D-Fructose 6-phosphate + Glyceraldehyde 3-phosphate | cytosol | 2.2.1.1 | 1154835.3.1293_44.peg or 1154835.3.1294_43.peg or 1154835.3.1613_42.peg or 1154835.3.733_42.peg | -
Transketolase | alpha-D-Ribose 5-phosphate + D-xylulose 5-phosphate(2-) <=> Glyceraldehyde 3-phosphate + Sedoheptulose 7-phosphate | cytosol | 2.2.1.1 | 1154835.3.1293_44.peg or 1154835.3.1294_43.peg or 1154835.3.1613_42.peg or 1154835.3.733_42.peg | -
ATPSedoheptulose 7-phosphate 1-phosphotransferase | ATP + Sedoheptulose 7-phosphate => ADP + H+ + Sedoheptulose 1,7-bisphosphate | cytosol | 2.7.1.11 | SAG0111_RS116030 or SAG0111_RS113435 | -
ATP:Sedoheptulose 1-Phosphotransferase | Sedoheptulose + ATP <=> Sedoheptulose 1-phosphate + ADP + H+ | cytosol | 2.7.1.3 | SAG0111_RS116075 | -
Ribokinase | ATP + D-ribose => ADP + H+ + alpha-D-Ribose 5-phosphate | cytosol | 2.7.1.15 | SAG0111_RS114285 or WP_000065857.1 | -
Phosphoribosylpyrophosphate Synthetase | ATP + alpha-D-Ribose 5-phosphate <=> AMP + H+ + 5-Phospho-alpha-D-ribose 1-diphosphate | cytosol | 2.7.6.1 | SAG0111_RS117635 or SAG0111_RS116660 | -
D-Ribulokinase | ATP + D-ribulose => ADP + H+ + D-ribulose 5-phosphate(2-) | cytosol | 2.7.1.47 | WP_000280417.1 or SAG0111_RS115675 | -
Ribulose 5-Phosphate 3-Epimerase | D-ribulose 5-phosphate(2-) <=> D-xylulose 5-phosphate(2-) | cytosol | 5.1.3.1 | (SAG0111_RS112990 or SAG0111_RS113190 or WP_000106178.1) or (SAG0111_RS110885 or WP_000139158.1) | -
D-Xylulose 5-phosphate D-glyceraldehyde-3-phosphate-lyase | phosphate + D-xylulose 5-phosphate(2-) => Acetyl phosphate + Glyceraldehyde 3-phosphate + H2O | cytosol | 4.1.2.22 | SAG0111_RS113300 or WP_001288405.1 | -
Xylulokinase | ATP + D-xylulose => ADP + H+ + D-xylulose 5-phosphate(2-) | cytosol | 2.7.1.17 | SAG0111_RS113320 | -